Glycolysis / Gluconeogenesis in Companilactobacillus paralimentarius
Subsystem of Lactobacillus paralimentarius DSM 19674 (Tjmoutinho/Lactobacillus), a genome-scale metabolic model of Companilactobacillus paralimentarius. It holds 22 reactions and 44 genes.
The model file names no subsystems; reactions are grouped by the subsystem or pathway that their identifiers have in BiGG, VMH, KEGG or MetaCyc, so a group may be only a fragment of its pathway.

1. ITP:oxaloacetate carboxy-lyase (adding ITP; phosphoenolpyruvate-forming) (rxn00519_c), EC 4.1.1.32
   Oxaloacetate + ITP <=> CO2 + Phosphoenolpyruvate + IDP  (cytosol)
   Genes: 1423788_._3_._peg_._1569

2. ATP:pyruvate 2-O-phosphotransferase (rxn00148_c), EC 2.7.1.40
   ATP + Pyruvate <=> ADP + Phosphoenolpyruvate + H+  (cytosol)
   Genes: 1423788_._3_._peg_._1886

3. 2-phospho-D-glycerate hydro-lyase (phosphoenolpyruvate-forming) (rxn00459_c), EC 4.2.1.11
   2-Phospho-D-glycerate <=> H2O + Phosphoenolpyruvate  (cytosol)
   Genes: 1423788_._3_._peg_._2652 or 1423788_._3_._peg_._2830

4. Salicin 6-phosphate glucohydrolase (rxn03482_c), EC 3.2.1.86
   H2O + Salicin-6P => beta-D-Glucose 6-phosphate + Saligenin  (cytosol)
   Genes: (1423788_._3_._peg_._1085 or 1423788_._3_._peg_._160 or 1423788_._3_._peg_._1822 or 1423788_._3_._peg_._1823 or 1423788_._3_._peg_._2036 or 1423788_._3_._peg_._2047 or 1423788_._3_._peg_._2058 or 1423788_._3_._peg_._2233 or 1423788_._3_._peg_._2264 or 1423788_._3_._peg_._2285 or 1423788_._3_._peg_._2323 or 1423788_._3_._peg_._2333 or 1423788_._3_._peg_._2363 or 1423788_._3_._peg_._305 or 1423788_._3_._peg_._81 or 1423788_._3_._peg_._90) or (1423788_._3_._peg_._1085 or 1423788_._3_._peg_._160 or 1423788_._3_._peg_._1822 or 1423788_._3_._peg_._1823 or 1423788_._3_._peg_._2036 or 1423788_._3_._peg_._2047 or 1423788_._3_._peg_._2058 or 1423788_._3_._peg_._2233 or 1423788_._3_._peg_._2264 or 1423788_._3_._peg_._2285 or 1423788_._3_._peg_._2323 or 1423788_._3_._peg_._2333 or 1423788_._3_._peg_._2363 or 1423788_._3_._peg_._305 or 1423788_._3_._peg_._81 or 1423788_._3_._peg_._90)

5. beta-D-Glucose 6-phosphate ketol-isomerase (rxn02380_c), EC 5.3.1.9
   beta-D-Glucose 6-phosphate <=> D-fructose-6-phosphate  (cytosol)
   Genes: 1423788_._3_._peg_._1581

6. ATP:beta-D-glucose 6-phosphotransferase (rxn01169_c), EC 2.7.1.1, 2.7.1.2
   ATP + beta-D-Glucose <=> ADP + H+ + beta-D-Glucose 6-phosphate  (cytosol)
   Genes: 1423788_._3_._peg_._1317

7. alpha-D-Glucose 6-phosphate ketol-isomerase (rxn01977_c), EC 5.1.3.15, 5.3.1.9
   D-glucose-6-phosphate <=> beta-D-Glucose 6-phosphate  (cytosol)
   Genes: 1423788_._3_._peg_._1581

8. D-Glyceraldehyde-3-phosphate:NAD+ oxidoreductase(phosphorylating) (rxn00781_c), EC 1.2.1.12, 1.2.1.59
   NAD + Phosphate + Glyceraldehyde3-phosphate <=> NADH + H+ + 1,3-Bisphospho-D-glycerate  (cytosol)
   Genes: 1423788_._3_._peg_._1110 or 1423788_._3_._peg_._2827

9. ATP:3-phospho-D-glycerate 1-phosphotransferase (rxn01100_c), EC 2.7.2.3
   ATP + 3-Phosphoglycerate <=> ADP + 1,3-Bisphospho-D-glycerate  (cytosol)
   Genes: 1423788_._3_._peg_._2828

10. 3-phospho-D-glycerate 1,2-phosphomutase (rxn01216_c), EC 5.4.2.1, 5.4.2.4
   H+ + 1,3-Bisphospho-D-glycerate <=> DPG  (cytosol)
   Genes: 1423788_._3_._peg_._2806

11. GTP:oxaloacetate carboxy-lyase (adding GTP;phosphoenolpyruvate-forming) (rxn00305_c), EC 4.1.1.32
   Oxaloacetate + GTP => CO2 + GDP + Phosphoenolpyruvate  (cytosol)
   Genes: 1423788_._3_._peg_._1569

12. (S)-Lactate:NAD+ oxidoreductase (rxn00499_c), EC 1.1.1.27
   NAD + L-Lactate <=> NADH + Pyruvate + H+  (cytosol)
   Genes: (1423788_._3_._peg_._245 or 1423788_._3_._peg_._46) or (1423788_._3_._peg_._245 or 1423788_._3_._peg_._46)

13. pyruvate:thiamin diphosphate acetaldehydetransferase (decarboxylating) (rxn00011_c), EC 1.2.4.1, 2.2.1.6, 4.1.1.1
   Pyruvate + TPP + H+ => CO2 + 2-Hydroxyethyl-ThPP  (cytosol)
   Genes: 1423788_._3_._peg_._2515 or (1423788_._3_._peg_._1777 and 1423788_._3_._peg_._1778)

14. 2-(alpha-Hydroxyethyl)thiamine diphosphate:lipoamide (rxn02342_c), EC 1.2.4.1
   Lipoamide + 2-Hydroxyethyl-ThPP <=> TPP + S-Acetyldihydrolipoamide  (cytosol)
   Genes: 1423788_._3_._peg_._1777 and 1423788_._3_._peg_._1778

15. acetyl-CoA:enzyme N6-(dihydrolipoyl)lysine S-acetyltransferase (rxn01871_c), EC 2.3.1.12
   Acetyl-CoA + Dihydrolipoamide <=> CoA + S-Acetyldihydrolipoamide  (cytosol)
   Genes: 1423788_._3_._peg_._1779

16. D-glyceraldehyde-3-phosphate aldose-ketose-isomerase (rxn00747_c), EC 5.3.1.1
   Glyceraldehyde3-phosphate <=> Glycerone-phosphate  (cytosol)
   Genes: 1423788_._3_._peg_._2829

17. D-Glucose-1-phosphate:D-glucose-1-phosphate 6-phosphotransferase (rxn00705_c), EC 2.7.1.41
   2 H+ + 2 Glucose-1-phosphate <=> D-Glucose + alpha-D-glucose-1,6-biphosphate  (cytosol)
   Genes: 1423788_._3_._peg_._605

18. D-glucose 1-epimerase (rxn01171_c), EC 5.1.3.3
   D-Glucose <=> beta-D-Glucose  (cytosol)
   Genes: 1423788_._3_._peg_._2243

19. Arbutin 6-phosphate glucohydrolase (rxn03481_c), EC 3.2.1.86
   H2O + Arbutin-6P => Quinol + beta-D-Glucose 6-phosphate  (cytosol)
   Genes: (1423788_._3_._peg_._1085 or 1423788_._3_._peg_._160 or 1423788_._3_._peg_._1822 or 1423788_._3_._peg_._1823 or 1423788_._3_._peg_._2036 or 1423788_._3_._peg_._2047 or 1423788_._3_._peg_._2058 or 1423788_._3_._peg_._2233 or 1423788_._3_._peg_._2264 or 1423788_._3_._peg_._2285 or 1423788_._3_._peg_._2323 or 1423788_._3_._peg_._2333 or 1423788_._3_._peg_._2363 or 1423788_._3_._peg_._305 or 1423788_._3_._peg_._81 or 1423788_._3_._peg_._90) or (1423788_._3_._peg_._1085 or 1423788_._3_._peg_._160 or 1423788_._3_._peg_._1822 or 1423788_._3_._peg_._1823 or 1423788_._3_._peg_._2036 or 1423788_._3_._peg_._2047 or 1423788_._3_._peg_._2058 or 1423788_._3_._peg_._2233 or 1423788_._3_._peg_._2264 or 1423788_._3_._peg_._2285 or 1423788_._3_._peg_._2323 or 1423788_._3_._peg_._2333 or 1423788_._3_._peg_._2363 or 1423788_._3_._peg_._305 or 1423788_._3_._peg_._81 or 1423788_._3_._peg_._90)

20. 2-Phospho-D-glycerate 2,3-phosphomutase (rxn01106_c), EC 5.4.2.1, 5.4.2.11, 5.4.2.12
   2-Phospho-D-glycerate <=> 3-Phosphoglycerate  (cytosol)
   Genes: 1423788_._3_._peg_._2478 or 1423788_._3_._peg_._359

21. Ethanol:NAD+ oxidoreductase (rxn00543_c), EC 1.1.1.1, 1.1.1.71
   NAD + Ethanol <=> NADH + H+ + Acetaldehyde  (cytosol)
   Genes: (1423788_._3_._peg_._1060 or 1423788_._3_._peg_._1127 or 1423788_._3_._peg_._1518 or 1423788_._3_._peg_._1892 or 1423788_._3_._peg_._1998 or 1423788_._3_._peg_._913) or (1423788_._3_._peg_._1060 or 1423788_._3_._peg_._1127 or 1423788_._3_._peg_._1518 or 1423788_._3_._peg_._1892 or 1423788_._3_._peg_._1998 or 1423788_._3_._peg_._913)

22. alpha-D-Glucose 1-phosphate 1,6-phosphomutase (rxn00704_c), EC 5.4.2.2, 5.4.2.5
   Glucose-1-phosphate <=> D-glucose-6-phosphate  (cytosol)
   Genes: 1423788_._3_._peg_._2244